A KEGG organism pathway
Organism: Pseudomonas sp. DTU12.3 (Prokaryotes > Bacteria > other Gammaproteobacteria > Pseudomonas)
Projected from a reference pathway through KEGG orthologs, so not all of it need apply to this organism.
Only part of this genome's gene assignments is listed here.

Reactions
- 4-Maleylacetoacetate <=> 4-Fumarylacetoacetate (R03181, EC 5.2.1.2). Catalysed by maleylacetoacetate isomerase: maiA (C2E19_06070).
- 4-Fumarylacetoacetate => Fumarate + Acetoacetate. Acetoacetate + Fumarate <=> 4-Fumarylacetoacetate + H2O (R01364, EC 3.7.1.2). Catalysed by fumarylacetoacetase: fahA (C2E19_06065).

The pathway described above: Styrene degradation - Pseudomonas sp. DTU12.3
KEGG pathway psdu00643
Class: Metabolism > Xenobiotics biodegradation and metabolism
